Pathway: Microbial metabolism in diverse environments - Brucella suis bv. 2 Bs143CITA (part 2 of 2)
KEGG pathway bsui01120
Organism: Brucella suis bv. 2 Bs143CITA (Prokaryotes > Bacteria > Alphaproteobacteria > Brucella)
Derived from the reference map by orthology, which does not show that the pathway is active here.

Further reactions
* Pyruvate <=> Phosphoenolpyruvate. ATP + Pyruvate <=> ADP + Phosphoenolpyruvate (R00200, EC 2.7.1.40). Catalysed by pyruvate kinase: pyk (BSSP1_II1191).
* Pyruvate <=> Acetyl-CoA. Pyruvate + CoA + NAD+ <=> Acetyl-CoA + CO2 + NADH + H+ (R00209, EC 1.2.1.104). Catalysed by pyruvate dehydrogenase E1 component subunit alpha: BSSP1_I0569; pyruvate dehydrogenase E1 component subunit beta: BSSP1_I0570; dihydrolipoyl dehydrogenase: lpdA-1 (BSSP1_I0572), lpdA (BSSP1_I1720), BSSP1_II0481; pyruvate dehydrogenase E2 component (dihydrolipoyllysine-residue acetyltransferase): aceF (BSSP1_I0571), BSSP1_II0002.
* Pyruvate + Succinate semialdehyde <=> 2,4-Dihydroxyhept-2-enedioate. Succinate semialdehyde + Pyruvate <=> 2,4-Dihydroxyhept-2-enedioate (R01647, EC 4.1.2.52). Catalysed by 4-hydroxy-2-oxoheptanedioate aldolase: BSSP1_I0862, hpaI (BSSP1_II1350).
* Succinate semialdehyde <=> Succinate. Succinate semialdehyde + NAD+ + H2O <=> Succinate + NADH + H+ (R00713, EC 1.2.1.16). Catalysed by succinate-semialdehyde dehydrogenase / glutarate-semialdehyde dehydrogenase: BSSP1_II0353, BSSP1_II1031, BSSP1_II1084.
* Succinate semialdehyde <=> Succinate. Succinate semialdehyde + NADP+ + H2O <=> Succinate + NADPH + H+ (R00714, EC 1.2.1.16, 1.2.1.79). Catalysed by succinate-semialdehyde dehydrogenase / glutarate-semialdehyde dehydrogenase: BSSP1_II0353, BSSP1_II1031, BSSP1_II1084.
* (S)-3-Hydroxybutanoyl-CoA <=> Acetoacetyl-CoA. (S)-3-Hydroxybutanoyl-CoA + NADP+ <=> Acetoacetyl-CoA + NADPH + H+ (R01976, EC 1.1.1.157). Catalysed by 3-hydroxybutyryl-CoA dehydrogenase: hbd, BSSP1_II0184, BSSP1_II1042.
* L-Glutamate <=> L-Glutamine. 2 L-Glutamate + NADP+ <=> L-Glutamine + 2-Oxoglutarate + NADPH + H+ (R00114, EC 1.4.1.13). Catalysed by glutamate synthase (NADPH) large chain: BSSP1_II0021; glutamate synthase (NADPH) small chain: BSSP1_II0022.
* L-Glutamate <=> 2-Oxoglutarate. L-Glutamate + NAD+ + H2O <=> 2-Oxoglutarate + Ammonia + NADH + H+ (R00243, EC 1.4.1.2). Catalysed by glutamate dehydrogenase: BSSP1_II1259.
* 2-Oxoglutarate <=> Succinyl-CoA. 2-Oxoglutarate + CoA + NAD+ <=> Succinyl-CoA + CO2 + NADH + H+ (R08549, EC 1.2.1.105). Catalysed by 2-oxoglutarate dehydrogenase E1 component: sucA (BSSP1_I1725); dihydrolipoyl dehydrogenase: lpdA-1, lpdA, BSSP1_II0481; 2-oxoglutarate dehydrogenase E2 component (dihydrolipoamide succinyltransferase): sucB (BSSP1_I1724).
* L-Glutamate <=> 4-Aminobutanoate. L-Glutamate <=> 4-Aminobutanoate + CO2 (R00261, EC 4.1.1.15). Catalysed by glutamate decarboxylase: BSSP1_II0297.
* 4-Aminobutanoate <=> Succinate semialdehyde. 4-Aminobutanoate + Pyruvate <=> Succinate semialdehyde + L-Alanine (R10178, EC 2.6.1.96). Catalysed by 4-aminobutyrate---pyruvate transaminase: BSSP1_I0189.
* L-Glutamate <=> L-Glutamyl-tRNA(Glu). tRNA(Glu) + L-Glutamate + ATP <=> L-Glutamyl-tRNA(Glu) + Diphosphate + AMP (R05578, EC 6.1.1.17). Catalysed by glutamyl-tRNA synthetase: gltX-2 (BSSP1_I0552), gltX (BSSP1_I0687).
* (S)-4-Amino-5-oxopentanoate <=> 5-Aminolevulinate. 5-Aminolevulinate <=> (S)-4-Amino-5-oxopentanoate (R02272, EC 5.4.3.8). Catalysed by glutamate-1-semialdehyde 2,1-aminomutase: BSSP1_II0391, BSSP1_II1068.
* 5-Aminolevulinate <=> Porphobilinogen. 2 5-Aminolevulinate <=> Porphobilinogen + 2 H2O (R00036, EC 4.2.1.24). Catalysed by porphobilinogen synthase: BSSP1_I0948.
* Porphobilinogen <=> Hydroxymethylbilane. 4 Porphobilinogen + H2O <=> Hydroxymethylbilane + 4 Ammonia (R00084, EC 2.5.1.61). Catalysed by hydroxymethylbilane synthase: hemC (BSSP1_I1687).
* Hydroxymethylbilane <=> Uroporphyrinogen III. Hydroxymethylbilane <=> Uroporphyrinogen III + H2O (R03165, EC 4.2.1.75). Catalysed by uroporphyrinogen-III synthase: BSSP1_I1686.
* Uroporphyrinogen III <=> Precorrin 2. 2 S-Adenosyl-L-methionine + Uroporphyrinogen III <=> 2 S-Adenosyl-L-homocysteine + Precorrin 2 (R03194, EC 2.1.1.107). Catalysed by uroporphyrin-III C-methyltransferase / precorrin-2 dehydrogenase / sirohydrochlorin ferrochelatase: cysG (BSSP1_I0178); uroporphyrin-III C-methyltransferase: BSSP1_I0396.
* Precorrin 2 <=> Sirohydrochlorin. Precorrin 2 + NAD+ <=> Sirohydrochlorin + NADH + H+ (R03947, EC 1.3.1.76). Catalysed by uroporphyrin-III C-methyltransferase / precorrin-2 dehydrogenase / sirohydrochlorin ferrochelatase: cysG.
* Isocitrate <=> Glyoxylate. Isocitrate <=> Succinate + Glyoxylate (R00479, EC 4.1.3.1). Catalysed by isocitrate/methylisocitrate lyase: aceA (BSSP1_I1631).
* 3-Phospho-D-glycerate <=> 3-Phosphonooxypyruvate. 3-Phospho-D-glycerate + NAD+ <=> 3-Phosphonooxypyruvate + NADH + H+ (R01513, EC 1.1.1.95). Catalysed by D-3-phosphoglycerate dehydrogenase / 2-oxoglutarate reductase: BSSP1_II0412, serA (BSSP1_II1125).
* Glycerone phosphate <=> Methylglyoxal. Glycerone phosphate <=> Methylglyoxal + Orthophosphate (R01016, EC 4.2.3.3). Catalysed by methylglyoxal synthase: mgsA (BSSP1_II1002).
* D-Fructose 6-phosphate <=> D-Erythrose 4-phosphate. D-Fructose 6-phosphate + Orthophosphate <=> Acetyl phosphate + D-Erythrose 4-phosphate + H2O (R00761, EC 4.1.2.22). Catalysed by xylulose-5-phosphate/fructose-6-phosphate phosphoketolase: BSSP1_II0339.
* D-Ribose 5-phosphate <=> 5-Phospho-alpha-D-ribose 1-diphosphate. ATP + D-Ribose 5-phosphate <=> AMP + 5-Phospho-alpha-D-ribose 1-diphosphate (R01049, EC 2.7.6.1). Catalysed by ribose-phosphate pyrophosphokinase: BSSP1_I1551.
* D-Lysine <=> 6-Amino-2-oxohexanoate. D-Lysine + 2-Oxo acid <=> 6-Amino-2-oxohexanoate + D-Amino acid (R02851, EC 2.6.1.21). Catalysed by D-alanine transaminase: BSSP1_II0882.
* L-Serine <=> O-Acetyl-L-serine. L-Serine + Acetyl-CoA <=> O-Acetyl-L-serine + CoA (R00586, EC 2.3.1.30). Catalysed by serine O-acetyltransferase: BSSP1_I0435.
* Hydrogen sulfide + O-Acetyl-L-serine <=> Acetate + L-Cysteine. O-Acetyl-L-serine + Hydrogen sulfide <=> L-Cysteine + Acetate (R00897, EC 2.5.1.47). Catalysed by cysteine synthase: BSSP1_I0648, BSSP1_I1768.
* L-Serine <=> 5,10-Methylenetetrahydromethanopterin. L-Serine + 5,6,7,8-Tetrahydromethanopterin <=> 5,10-Methylenetetrahydromethanopterin + Glycine + H2O (R09099, EC 2.1.2.1). Catalysed by glycine hydroxymethyltransferase: glyA.
* 2-Phospho-D-glycerate <=> 3-Phospho-D-glycerate (R01518, EC 5.4.2.11). Catalysed by 2,3-bisphosphoglycerate-dependent phosphoglycerate mutase: BSSP1_II1006.
* alpha-D-Glucose 6-phosphate <=> beta-D-Fructose 6-phosphate (R02740, EC 5.3.1.9). Catalysed by glucose-6-phosphate isomerase: BSSP1_I0302.
* 3-Fumarylpyruvate <=> Fumarate + Pyruvate. 3-Fumarylpyruvate + H2O <=> Fumarate + Pyruvate (R01085, EC 3.7.1.20). Catalysed by fumarylpyruvate hydrolase: BSSP1_I0057.
* 4-Hydroxybenzoate <=> Phenol. 4-Hydroxybenzoate <=> Phenol + CO2 (R01238, EC 4.1.1.61). Catalysed by flavin prenyltransferase: BSSP1_II0256.
* 2,3-Dihydroxytoluene <=> 2-Hydroxy-6-keto-2,4-heptadienoate. 2,3-Dihydroxytoluene + Oxygen <=> 2-Hydroxy-6-keto-2,4-heptadienoate (R04089, EC 1.13.11.2). Catalysed by catechol 2,3-dioxygenase: BSSP1_I0860.
* S-(Hydroxymethyl)glutathione <=> S-Formylglutathione. S-(Hydroxymethyl)glutathione + NAD+ <=> S-Formylglutathione + NADH + H+ (R06983, EC 1.1.1.284). Catalysed by S-(hydroxymethyl)glutathione dehydrogenase / alcohol dehydrogenase: BSSP1_I0128.
* S-Formylglutathione <=> Formate. S-Formylglutathione + H2O <=> Formate + Glutathione (R00527, EC 3.1.2.12). Catalysed by S-formylglutathione hydrolase: BSSP1_I0124.
* 2-Dehydro-3-deoxy-D-gluconate <=> (4S)-4,6-Dihydroxy-2,5-dioxohexanoate. 2-Dehydro-3-deoxy-D-gluconate + NAD+ <=> (4S)-4,6-Dihydroxy-2,5-dioxohexanoate + NADH + H+ (R01542, EC 1.1.1.127). Catalysed by 2-dehydro-3-deoxy-D-gluconate 5-dehydrogenase: BSSP1_II0930.
* L-Aspartate 4-semialdehyde <=> (2S,4S)-4-Hydroxy-2,3,4,5-tetrahydrodipicolinate. L-Aspartate 4-semialdehyde + Pyruvate <=> (2S,4S)-4-Hydroxy-2,3,4,5-tetrahydrodipicolinate + H2O (R10147, EC 4.3.3.7). Catalysed by 4-hydroxy-tetrahydrodipicolinate synthase: dapA (BSSP1_I1061), BSSP1_II0360.
* 2-Oxohept-3-enedioate <=> 2,4-Dihydroxyhept-2-enedioate. 2-Oxohept-3-enedioate + H2O <=> 2,4-Dihydroxyhept-2-enedioate (R04132, EC 4.2.1.-). Catalysed by 2-oxo-hept-3-ene-1,7-dioate hydratase: BSSP1_II1352.
* 3-Hydroxypimeloyl-CoA <=> 3-Oxopimeloyl-CoA. 3-Hydroxypimeloyl-CoA + NAD+ <=> 3-Oxopimeloyl-CoA + NADH + H+ (R05305, EC 1.1.1.35). Catalysed by 3-hydroxyacyl-CoA dehydrogenase / enoyl-CoA hydratase / 3-hydroxybutyryl-CoA epimerase: BSSP1_II0734.
* Xanthine <=> Urate. Xanthine + NAD+ + H2O <=> Urate + NADH + H+ (R02103, EC 1.17.1.4). Catalysed by xanthine dehydrogenase small subunit: BSSP1_I1349; xanthine dehydrogenase large subunit: xdhB (BSSP1_I1347).
* 5-Hydroxyisourate <=> 5-Hydroxy-2-oxo-4-ureido-2,5-dihydro-1H-imidazole-5-carboxylate. 5-Hydroxyisourate + H2O <=> 5-Hydroxy-2-oxo-4-ureido-2,5-dihydro-1H-imidazole-5-carboxylate (R06601, EC 3.5.2.17). Catalysed by 5-hydroxyisourate hydrolase: pucM (BSSP1_I1196).
* (S)-Allantoin <=> Allantoate. (S)-Allantoin + H2O <=> Allantoate (R02425, EC 3.5.2.5). Catalysed by allantoinase: BSSP1_I1351.
* Urea <=> HCO3- + Ammonia. Urea + 2 H2O <=> HCO3- + 2 Ammonia (R13420, EC 3.5.1.5). Catalysed by urease subunit alpha: ureC (BSSP1_I0288), ureC (BSSP1_I1377); urease subunit beta: BSSP1_I0287, BSSP1_I1376; urease subunit gamma: ureA (BSSP1_I0285), BSSP1_I1375.
* Ammonia <=> L-Glutamine. ATP + L-Glutamate + Ammonia <=> ADP + Orthophosphate + L-Glutamine (R00253, EC 6.3.1.2). Catalysed by glutamine synthetase: glnA (BSSP1_I0699), BSSP1_II0673, BSSP1_II0706.
* (S)-Ureidoglycine <=> (S)-Ureidoglycolate. (S)-Ureidoglycine + H2O <=> (S)-Ureidoglycolate + Ammonia (R05554, EC 3.5.3.26). Catalysed by (S)-ureidoglycine aminohydrolase: BSSP1_I1352.
* Acrylic acid <=> Acrylamide. Acrylic acid + Ammonia <=> Acrylamide + H2O (R05551, EC 3.5.1.4). Catalysed by amidase: BSSP1_II0064, BSSP1_II1060.
* 3'-Phosphoadenylyl sulfate <=> Adenylyl sulfate. 3'-Phosphoadenylyl sulfate + H2O <=> Adenylyl sulfate + Orthophosphate (R00508, EC 3.1.3.7). Catalysed by 3'(2'), 5'-bisphosphate nucleotidase: cysQ (BSSP1_I0192).
* O-Succinyl-L-homoserine + Hydrogen sulfide <=> L-Homocysteine + Succinate (R01288, EC 2.5.1.-). Catalysed by O-succinylhomoserine sulfhydrylase: BSSP1_I0322.
* Thiosulfate <=> Sulfite. Thiosulfate + Cyanide ion <=> Sulfite + Thiocyanate (R01931, EC 2.8.1.1). Catalysed by thiosulfate/3-mercaptopyruvate sulfurtransferase: BSSP1_I0646.
* D-Glucose 1-phosphate <=> UDP-glucose. UTP + D-Glucose 1-phosphate <=> Diphosphate + UDP-glucose (R00289, EC 2.7.7.9). Catalysed by UTP--glucose-1-phosphate uridylyltransferase: BSSP1_II0039.
* UDP-glucose <=> UDP-glucuronate. UDP-glucose + H2O + 2 NAD+ <=> UDP-glucuronate + 2 NADH + 2 H+ (R00286, EC 1.1.1.22). Catalysed by UDPglucose 6-dehydrogenase: BSSP1_II0497.
* O-Phospho-L-serine <=> L-Serine. O-Phospho-L-serine + H2O <=> L-Serine + Orthophosphate (R00582, EC 3.1.3.3). Catalysed by phosphoserine phosphatase: serB (BSSP1_I1409).
* Ethanol <=> Acetaldehyde. Ethanol + NAD+ <=> Acetaldehyde + NADH + H+ (R00754, EC 1.1.1.1). Catalysed by alcohol dehydrogenase: BSSP1_I0856, BSSP1_II0355, BSSP1_II0675; S-(hydroxymethyl)glutathione dehydrogenase / alcohol dehydrogenase: BSSP1_I0128; alcohol dehydrogenase, propanol-preferring: BSSP1_I0200, BSSP1_I0640.
* D-Fructose 1-phosphate <=> Glycerone phosphate. D-Fructose 1-phosphate <=> Glycerone phosphate + D-Glyceraldehyde (R02568, EC 4.1.2.13). Catalysed by fructose-bisphosphate aldolase, class II: fba.
* alpha-D-Glucose <=> beta-D-Glucose (R01602, EC 5.1.3.3). Catalysed by aldose 1-epimerase: BSSP1_I0850.
* beta-D-Glucose <=> beta-D-Glucose 6-phosphate. ATP + beta-D-Glucose <=> ADP + beta-D-Glucose 6-phosphate (R01600, EC 2.7.1.2). Catalysed by glucokinase: glk (BSSP1_II1003).
* alpha-D-Glucose <=> alpha-D-Glucose 6-phosphate. ATP + alpha-D-Glucose <=> ADP + alpha-D-Glucose 6-phosphate (R01786, EC 2.7.1.2). Catalysed by glucokinase: glk.
* D-Glucose 1-phosphate <=> alpha-D-Glucose 6-phosphate (R00959, EC 5.4.2.2). Catalysed by phosphoglucomutase: pgm (BSSP1_I0053).
* Butanoyl-CoA <=> Crotonoyl-CoA. Butanoyl-CoA + FAD <=> FADH2 + Crotonoyl-CoA (R01175, EC 1.3.8.1). Catalysed by butyryl-CoA dehydrogenase: BSSP1_II0406.
* myo-Inositol <=> 2,4,6/3,5-Pentahydroxycyclohexanone. myo-Inositol + NAD+ <=> 2,4,6/3,5-Pentahydroxycyclohexanone + NADH + H+ (R01183, EC 1.1.1.18). Catalysed by myo-inositol 2-dehydrogenase / D-chiro-inositol 1-dehydrogenase: BSSP1_II0652.
* 2,4,6/3,5-Pentahydroxycyclohexanone <=> 3D-3,5/4-Trihydroxycyclohexane-1,2-dione. 2,4,6/3,5-Pentahydroxycyclohexanone <=> 3D-3,5/4-Trihydroxycyclohexane-1,2-dione + H2O (R02782, EC 4.2.1.44). Catalysed by inosose dehydratase: BSSP1_II0658.
* 3D-3,5/4-Trihydroxycyclohexane-1,2-dione <=> 5-Deoxy-D-glucuronate. 3D-3,5/4-Trihydroxycyclohexane-1,2-dione + H2O <=> 5-Deoxy-D-glucuronate (R08603, EC 3.7.1.22). Catalysed by 3D-(3,5/4)-trihydroxycyclohexane-1,2-dione acylhydrolase (decyclizing): BSSP1_II0656.
* 5-Deoxy-D-glucuronate <=> 2-Deoxy-5-keto-D-gluconic acid (R08503, EC 5.3.1.30). Catalysed by 5-deoxy-glucuronate isomerase: BSSP1_II0659.
* 2-Deoxy-5-keto-D-gluconic acid <=> 2-Deoxy-5-keto-D-gluconic acid 6-phosphate. 2-Deoxy-5-keto-D-gluconic acid + ATP <=> 2-Deoxy-5-keto-D-gluconic acid 6-phosphate + ADP (R05661, EC 2.7.1.92). Catalysed by 5-dehydro-2-deoxygluconokinase: BSSP1_II0654.
* D-Glucuronate <=> D-Fructuronate (R01482, EC 5.3.1.12). Catalysed by glucuronate isomerase: BSSP1_II0756.
* Pyridoxamine <=> Pyridoxal. Pyridoxamine + H2O + Oxygen <=> Pyridoxal + Ammonia + Hydrogen peroxide (R01710, EC 1.4.3.5). Catalysed by pyridoxamine 5'-phosphate oxidase: BSSP1_I1287.
* Pyridoxine <=> Pyridoxal. Pyridoxine + Oxygen <=> Pyridoxal + Hydrogen peroxide (R01711, EC 1.4.3.5). Catalysed by pyridoxamine 5'-phosphate oxidase: BSSP1_I1287.
* L-Homoserine <=> O-Phospho-L-homoserine. ATP + L-Homoserine <=> ADP + O-Phospho-L-homoserine (R01771, EC 2.7.1.39). Catalysed by homoserine kinase type II: thrB (BSSP1_I1229).
* O-Phospho-L-homoserine <=> L-Threonine. O-Phospho-L-homoserine + H2O <=> L-Threonine + Orthophosphate (R01466, EC 4.2.3.1). Catalysed by threonine synthase: thrC (BSSP1_I1221).
* L-Threonine <=> Glycine. L-Threonine <=> Glycine + Acetaldehyde (R00751, EC 4.1.2.48). Catalysed by threonine aldolase: BSSP1_II0020.
* L-Homoserine <=> L-Aspartate 4-semialdehyde. L-Homoserine + NAD+ <=> L-Aspartate 4-semialdehyde + NADH + H+ (R01773, EC 1.1.1.3). Catalysed by homoserine dehydrogenase: BSSP1_I0421.
* L-Homoserine <=> L-Aspartate 4-semialdehyde. L-Homoserine + NADP+ <=> L-Aspartate 4-semialdehyde + NADPH + H+ (R01775, EC 1.1.1.3). Catalysed by homoserine dehydrogenase: BSSP1_I0421.
* L-Homoserine <=> O-Succinyl-L-homoserine. Succinyl-CoA + L-Homoserine <=> CoA + O-Succinyl-L-homoserine (R01777, EC 2.3.1.46). Catalysed by homoserine O-succinyltransferase/O-acetyltransferase: metA (BSSP1_II0445).
* D-Mannonate <=> D-Fructuronate. D-Mannonate + NAD+ <=> D-Fructuronate + NADH + H+ (R02454, EC 1.1.1.57). Catalysed by fructuronate reductase: BSSP1_II0754.
* N-Succinyl-LL-2,6-diaminoheptanedioate <=> LL-2,6-Diaminoheptanedioate. N-Succinyl-LL-2,6-diaminoheptanedioate + H2O <=> Succinate + LL-2,6-Diaminoheptanedioate (R02734, EC 3.5.1.18). Catalysed by succinyl-diaminopimelate desuccinylase: dapE (BSSP1_II0986).
* LL-2,6-Diaminoheptanedioate <=> meso-2,6-Diaminoheptanedioate (R02735, EC 5.1.1.7). Catalysed by diaminopimelate epimerase: dapF (BSSP1_I1733).
* meso-2,6-Diaminoheptanedioate <=> L-Lysine. meso-2,6-Diaminoheptanedioate <=> L-Lysine + CO2 (R00451, EC 4.1.1.20). Catalysed by diaminopimelate decarboxylase: BSSP1_I1784.
* 4-Hydroxy-3-methoxy-benzaldehyde <=> Vanillate. 4-Hydroxy-3-methoxy-benzaldehyde + NAD+ + H2O <=> Vanillate + NADH + H+ (R05699, EC 1.2.1.67). Catalysed by vanillin dehydrogenase: BSSP1_I1331.
* L-Fuculose 1-phosphate <=> (S)-Lactaldehyde + Glycerone phosphate. L-Fuculose 1-phosphate <=> Glycerone phosphate + (S)-Lactaldehyde (R02262, EC 4.1.2.17). Catalysed by L-fuculose-phosphate aldolase: BSSP1_II1071.
* 3-Hydroxy-3-(4-methylpent-3-en-1-yl)glutaryl-CoA <=> 7-Methyl-3-oxo-6-octenoyl-CoA. 3-Hydroxy-3-(4-methylpent-3-en-1-yl)glutaryl-CoA <=> 7-Methyl-3-oxo-6-octenoyl-CoA + Acetate (R08090, EC 4.1.3.4). Catalysed by hydroxymethylglutaryl-CoA lyase: BSSP1_I0009.
* (2E)-5-Methylhexa-2,4-dienoyl-CoA <=> 3-Hydroxy-5-methylhex-4-enoyl-CoA. (2E)-5-Methylhexa-2,4-dienoyl-CoA + H2O <=> 3-Hydroxy-5-methylhex-4-enoyl-CoA (R08093, EC 4.2.1.17). Catalysed by enoyl-CoA hydratase: BSSP1_I1984, BSSP1_II0183, BSSP1_II1043; 3-hydroxyacyl-CoA dehydrogenase / enoyl-CoA hydratase / 3-hydroxybutyryl-CoA epimerase: BSSP1_II0734.
* 3-Hydroxy-5-methylhex-4-enoyl-CoA <=> 5-Methyl-3-oxo-4-hexenoyl-CoA. 3-Hydroxy-5-methylhex-4-enoyl-CoA + NAD+ <=> 5-Methyl-3-oxo-4-hexenoyl-CoA + NADH + H+ (R08094, EC 1.1.1.35). Catalysed by 3-hydroxyacyl-CoA dehydrogenase / enoyl-CoA hydratase / 3-hydroxybutyryl-CoA epimerase: BSSP1_II0734.
* O-Phospho-L-serine <=> 3-Phosphonooxypyruvate. O-Phospho-L-serine + 2-Oxoglutarate <=> 3-Phosphonooxypyruvate + L-Glutamate (R04173, EC 2.6.1.52). Catalysed by phosphoserine aminotransferase: BSSP1_II1127.
* 2,3,4,5-Tetrahydrodipicolinate <=> (2S,4S)-4-Hydroxy-2,3,4,5-tetrahydrodipicolinate. 2,3,4,5-Tetrahydrodipicolinate + NAD+ + H2O <=> (2S,4S)-4-Hydroxy-2,3,4,5-tetrahydrodipicolinate + NADH + H+ (R04198, EC 1.17.1.8). Catalysed by 4-hydroxy-tetrahydrodipicolinate reductase: dapB (BSSP1_II1005).
* 2,3,4,5-Tetrahydrodipicolinate <=> (2S,4S)-4-Hydroxy-2,3,4,5-tetrahydrodipicolinate. 2,3,4,5-Tetrahydrodipicolinate + NADP+ + H2O <=> (2S,4S)-4-Hydroxy-2,3,4,5-tetrahydrodipicolinate + NADPH + H+ (R04199, EC 1.17.1.8). Catalysed by 4-hydroxy-tetrahydrodipicolinate reductase: dapB.
* 2,3,4,5-Tetrahydrodipicolinate <=> N-Succinyl-2-L-amino-6-oxoheptanedioate. Succinyl-CoA + 2,3,4,5-Tetrahydrodipicolinate + H2O <=> CoA + N-Succinyl-2-L-amino-6-oxoheptanedioate (R04365, EC 2.3.1.117). Catalysed by 2,3,4,5-tetrahydropyridine-2,6-dicarboxylate N-succinyltransferase: dapD (BSSP1_II0984).
* N-Succinyl-LL-2,6-diaminoheptanedioate <=> N-Succinyl-2-L-amino-6-oxoheptanedioate. N-Succinyl-LL-2,6-diaminoheptanedioate + 2-Oxoglutarate <=> N-Succinyl-2-L-amino-6-oxoheptanedioate + L-Glutamate (R04475, EC 2.6.1.17). Catalysed by acetylornithine/N-succinyldiaminopimelate aminotransferase: argD (BSSP1_I0318).
* 3-Sulfocatechol <=> 2-Hydroxymuconate. 3-Sulfocatechol + Oxygen + H2O <=> 2-Hydroxymuconate + Sulfite (R07795, EC 1.13.11.2). Catalysed by catechol 2,3-dioxygenase: BSSP1_I0860.
* Chloroacetaldehyde <=> Chloroacetic acid. Chloroacetaldehyde + NAD+ + H2O <=> Chloroacetic acid + NADH + H+ (R05286, EC 1.2.1.3). Catalysed by aldehyde dehydrogenase (NAD+): BSSP1_II0614, BSSP1_II0970.
* Chloroacetic acid <=> Glycolate. Chloroacetic acid + H2O <=> Glycolate + Hydrochloric acid (R05287, EC 3.8.1.2). Catalysed by 2-haloacid dehalogenase: dehII (BSSP1_I1144), BSSP1_I1214.
* trans-3-Chloro-2-propene-1-ol <=> trans-3-Chloroallyl aldehyde. trans-3-Chloro-2-propene-1-ol + NAD+ <=> trans-3-Chloroallyl aldehyde + NADH + H+ (R05233, EC 1.1.1.1). Catalysed by alcohol dehydrogenase: BSSP1_I0856, BSSP1_II0355, BSSP1_II0675; S-(hydroxymethyl)glutathione dehydrogenase / alcohol dehydrogenase: BSSP1_I0128; alcohol dehydrogenase, propanol-preferring: BSSP1_I0200, BSSP1_I0640.
* trans-3-Chloroallyl aldehyde <=> trans-3-Chloroacrylic acid. trans-3-Chloroallyl aldehyde + H2O <=> trans-3-Chloroacrylic acid + 2 H+ (R05237, EC 1.2.1.3). Catalysed by aldehyde dehydrogenase (NAD+): BSSP1_II0614, BSSP1_II0970.
* cis-3-Chloro-2-propene-1-ol <=> cis-3-Chloroallyl aldehyde. cis-3-Chloro-2-propene-1-ol + NAD+ <=> cis-3-Chloroallyl aldehyde + NADH + H+ (R05234, EC 1.1.1.1). Catalysed by alcohol dehydrogenase: BSSP1_I0856, BSSP1_II0355, BSSP1_II0675; S-(hydroxymethyl)glutathione dehydrogenase / alcohol dehydrogenase: BSSP1_I0128; alcohol dehydrogenase, propanol-preferring: BSSP1_I0200, BSSP1_I0640.
* cis-3-Chloroallyl aldehyde <=> cis-3-Chloroacrylic acid. cis-3-Chloroallyl aldehyde + H2O <=> cis-3-Chloroacrylic acid + 2 H+ (R05238, EC 1.2.1.3). Catalysed by aldehyde dehydrogenase (NAD+): BSSP1_II0614, BSSP1_II0970.
* 3-Vinylcatechol <=> 2-Hydroxy-6-oxoocta-2,4,7-trienoate. 3-Vinylcatechol + Oxygen <=> 2-Hydroxy-6-oxoocta-2,4,7-trienoate (R05404, EC 1.13.11.2). Catalysed by catechol 2,3-dioxygenase: BSSP1_I0860.
* Phenylpropanoate <=> cis-3-(Carboxy-ethyl)-3,5-cyclo-hexadiene-1,2-diol. Phenylpropanoate + Oxygen + NADH + H+ <=> cis-3-(Carboxy-ethyl)-3,5-cyclo-hexadiene-1,2-diol + NAD+ (R06782, EC 1.14.12.19). Catalysed by 3-phenylpropionate/trans-cinnamate dioxygenase ferredoxin reductase component: BSSP1_II0670.
* 4-Chlorocatechol <=> 5-Chloro-2-hydroxymuconic semialdehyde. 4-Chlorocatechol + Oxygen <=> 5-Chloro-2-hydroxymuconic semialdehyde (R05406, EC 1.13.11.2). Catalysed by catechol 2,3-dioxygenase: BSSP1_I0860.
* Lactoyl-CoA <=> (S)-Lactate. Lactoyl-CoA + Acetate <=> (S)-Lactate + Acetyl-CoA (R05508, EC 2.8.3.1). Catalysed by propionate CoA-transferase: BSSP1_I1847.
* D-Mannonate <=> 2-Dehydro-3-deoxy-D-gluconate. D-Mannonate <=> 2-Dehydro-3-deoxy-D-gluconate + H2O (R05606, EC 4.2.1.8). Catalysed by mannonate dehydratase: uxuA (BSSP1_II0758).
* 1-Hydroxymethylnaphthalene <=> 1-Naphthaldehyde. 1-Hydroxymethylnaphthalene + NAD+ <=> 1-Naphthaldehyde + NADH + H+ (R06917, EC 1.1.1.1). Catalysed by alcohol dehydrogenase: BSSP1_I0856, BSSP1_II0355, BSSP1_II0675; S-(hydroxymethyl)glutathione dehydrogenase / alcohol dehydrogenase: BSSP1_I0128; alcohol dehydrogenase, propanol-preferring: BSSP1_I0200, BSSP1_I0640.
* (2-Naphthyl)methanol <=> 2-Naphthaldehyde. (2-Naphthyl)methanol + NAD+ <=> 2-Naphthaldehyde + NADH + H+ (R06927, EC 1.1.1.1). Catalysed by alcohol dehydrogenase: BSSP1_I0856, BSSP1_II0355, BSSP1_II0675; S-(hydroxymethyl)glutathione dehydrogenase / alcohol dehydrogenase: BSSP1_I0128; alcohol dehydrogenase, propanol-preferring: BSSP1_I0200, BSSP1_I0640.
* 2-Phenylacetamide <=> Phenylacetic acid. 2-Phenylacetamide + H2O <=> Phenylacetic acid + Ammonia (R02540, EC 3.5.1.4). Catalysed by amidase: BSSP1_II0064, BSSP1_II1060.
* Benzamide <=> Benzoate. Benzamide + H2O <=> Benzoate + Ammonia (R05590, EC 3.5.1.4). Catalysed by amidase: BSSP1_II0064, BSSP1_II1060.
* L-Fuconate <=> 2-Dehydro-3-deoxy-L-fuconate. L-Fuconate <=> 2-Dehydro-3-deoxy-L-fuconate + H2O (R03688, EC 4.2.1.68). Catalysed by L-fuconate dehydratase: BSSP1_I0239.
* 2-Dehydro-3-deoxy-L-fuconate <=> 2,4-Diketo-3-deoxy-L-fuconate. 2-Dehydro-3-deoxy-L-fuconate + NAD+ <=> 2,4-Diketo-3-deoxy-L-fuconate + NADH + H+ (R10690, EC 1.1.1.434). Catalysed by 2-dehydro-3-deoxy-L-fuconate 4-dehydrogenase: BSSP1_I0237.
* 1D-chiro-Inositol <=> 1-Keto-D-chiro-inositol. 1D-chiro-Inositol + NAD+ <=> 1-Keto-D-chiro-inositol + NADH + H+ (R09951, EC 1.1.1.369). Catalysed by myo-inositol 2-dehydrogenase / D-chiro-inositol 1-dehydrogenase: BSSP1_II0652.

Other genes on the map
* BSSP1_I1359: RbsD/FucU transport protein family [K02431; EC 5.1.3.29]

Modules complete in this genome
* Pentose phosphate pathway (Pentose phosphate cycle) (M00004)
* Pentose phosphate pathway, oxidative phase, glucose-6P => ribulose-5P (M00006)
* Pentose phosphate pathway, non-oxidative phase, fructose-6P => ribose-5P (M00007)
* Entner-Doudoroff pathway, glucose-6P => glyceraldehyde-3P + pyruvate (M00008)
* Assimilatory sulfate reduction, sulfate => H2S (M00176)
* Denitrification, nitrate => nitrogen (M00529)
* Phosphate acetyltransferase-acetate kinase pathway, acetyl-CoA => acetate (M00579)
* CAM (Crassulacean acid metabolism), light (M00169)
